beta-Alanine metabolism in Microcystis aeruginosa PCC 9806
Subsystem of Microcystis_aeruginosa_PCC_9806_net_KBase_model (jackmeersman/ComputationalBiologyResearch), a genome-scale metabolic model of Microcystis aeruginosa PCC 9806. It holds 5 reactions and 6 genes.
The model file names no subsystems; reactions are grouped by the subsystem or pathway that their identifiers have in BiGG, VMH, KEGG or MetaCyc, so a group may be only a fragment of its pathway.

- H2O + N-Acetyl-beta-alanine <=> Acetate + beta-Alanine in the cytosol_0. N-Acetyl-beta-alanine amidohydrolase (EC 3.5.1.21), encoded by kb|g.24953.CDS.1094.
- NADH + 2 H+ + beta-Alanine <=> H2O + NAD + 3-Aminopropanal in the cytosol_0. 3 aminopropanal NAD oxidoreductase (EC 1.2.1.-, 1.2.1.19, 1.2.1.3), encoded by kb|g.24953.CDS.3405.
- ATP + beta-Alanine + Pantoate => PPi + AMP + 2 H+ + PAN in the cytosol_0. Pantoate beta alanine ligase AMP forming (EC 6.3.2.1), encoded by kb|g.24953.CDS.2079.
- beta-Alanyl-CoA <=> NH3 + Acrylyl-CoA in the cytosol_0. beta alanyl CoA ammonia lyase acryloyl CoA forming (EC 4.3.1.6), encoded by kb|g.24953.CDS.3843 or kb|g.24953.CDS.1829.
- L-Aspartate + H+ => CO2 + beta-Alanine in the cytosol_0. L aspartate 1 carboxy lyase beta alanine forming (EC 4.1.1.11, 4.1.1.15), encoded by kb|g.24953.CDS.1398.

Genes: kb|g.24953.CDS.1094, kb|g.24953.CDS.3843, kb|g.24953.CDS.1829, kb|g.24953.CDS.1398, kb|g.24953.CDS.3405, kb|g.24953.CDS.2079